Sphingolipid metabolism in Saccharomyces cerevisiae S288C
Subsystem of Model Exported from COBRA Toolbox (hongzhonglu/yeast_GEM_multi_omics_analysis), a genome-scale metabolic model of Saccharomyces cerevisiae S288C. It holds 74 reactions and 8 genes.

- H2O + mannosylinositol phosphorylceramide A (C24) → ceramide-1 (C24) + mannose-1D-myo-inositol 1-phosphate in the cytoplasm. IPS phospholipase C, encoded by ISC1.
- ceramide-1 (C24) + H+ + NADPH + oxygen → ceramide-2' (C24) + H2O + NADP(+) in the cytoplasm. ceramide-1 hydroxylase (24C), encoded by SCS7.
- H2O + mannosylinositol phosphorylceramide A (C26) → ceramide-1 (C26) + mannose-1D-myo-inositol 1-phosphate in the cytoplasm. IPS phospholipase C, encoded by ISC1.
- ceramide-1 (C26) + H+ + NADPH + oxygen → ceramide-2' (C26) + H2O + NADP(+) in the cytoplasm. ceramide-1 hydroxylase (26C), encoded by SCS7.
- H2O + mannosylinositol phosphorylceramide B' (C24) → ceramide-2' (C24) + mannose-1D-myo-inositol 1-phosphate in the cytoplasm. IPS phospholipase C, encoded by ISC1.
- H2O + mannosylinositol phosphorylceramide B' (C26) → ceramide-2' (C26) + mannose-1D-myo-inositol 1-phosphate in the cytoplasm. IPS phospholipase C, encoded by ISC1.
- H2O + mannosylinositol phosphorylceramide B (C24) → ceramide-2 (C24) + mannose-1D-myo-inositol 1-phosphate in the cytoplasm. IPS phospholipase C, encoded by ISC1.
- ceramide-2 (C24) + H+ + NADPH + oxygen → ceramide-3 (C24) + H2O + NADP(+) in the cytoplasm. ceramide-3 synthase (24C), encoded by SCS7.
- ceramide-3 (C24) + H+ + NADPH + oxygen → ceramide-4 (C24) + H2O + NADP(+) in the cytoplasm. ceramide-4 synthase (24C), encoded by SCS7.
- H2O + mannosylinositol phosphorylceramide B (C26) → ceramide-2 (C26) + mannose-1D-myo-inositol 1-phosphate in the cytoplasm. IPS phospholipase C, encoded by ISC1.
- ceramide-2 (C26) + H+ + NADPH + oxygen → ceramide-3 (C26) + H2O + NADP(+) in the cytoplasm. ceramide-3 synthase (26C), encoded by SCS7.
- ceramide-3 (C26) + H+ + NADPH + oxygen → ceramide-4 (C26) + H2O + NADP(+) in the cytoplasm. ceramide-4 synthase (26C), encoded by SCS7.
- H2O + mannosylinositol phosphorylceramide C (C24) → ceramide-3 (C24) + mannose-1D-myo-inositol 1-phosphate in the cytoplasm. IPS phospholipase C, encoded by ISC1.
- H2O + mannosylinositol phosphorylceramide C (C26) → ceramide-3 (C26) + mannose-1D-myo-inositol 1-phosphate in the cytoplasm. IPS phospholipase C, encoded by ISC1.
- H2O + mannosylinositol phosphorylceramide D (C24) → ceramide-4 (C24) + mannose-1D-myo-inositol 1-phosphate in the cytoplasm. IPS phospholipase C, encoded by ISC1.
- H2O + mannosylinositol phosphorylceramide D (C26) → ceramide-4 (C26) + mannose-1D-myo-inositol 1-phosphate in the cytoplasm. IPS phospholipase C, encoded by ISC1.
- H2O + inositol phosphomannosylinositol phosphoceramide A (C24) → ceramide-1 (C24) + mannose-(1D-myo-inositol 1-phosphate)2 in the cytoplasm. IPS phospholipase C, encoded by ISC1.
- H2O + inositol phosphomannosylinositol phosphoceramide A (C26) → ceramide-1 (C26) + mannose-(1D-myo-inositol 1-phosphate)2 in the cytoplasm. IPS phospholipase C, encoded by ISC1.
- H2O + inositol phosphomannosylinositol phosphoceramide B' (C24) → ceramide-2' (C24) + mannose-(1D-myo-inositol 1-phosphate)2 in the cytoplasm. IPS phospholipase C, encoded by ISC1.
- H2O + inositol phosphomannosylinositol phosphoceramide B' (C26) → ceramide-2' (C26) + mannose-(1D-myo-inositol 1-phosphate)2 in the cytoplasm. IPS phospholipase C, encoded by ISC1.
- H2O + inositol phosphomannosylinositol phosphoceramide B (C24) → ceramide-2 (C24) + mannose-(1D-myo-inositol 1-phosphate)2 in the cytoplasm. IPS phospholipase C, encoded by ISC1.
- H2O + inositol phosphomannosylinositol phosphoceramide B (C26) → ceramide-2 (C26) + mannose-(1D-myo-inositol 1-phosphate)2 in the cytoplasm. IPS phospholipase C, encoded by ISC1.
- H2O + inositol phosphomannosylinositol phosphoceramide C (C24) → ceramide-3 (C24) + mannose-(1D-myo-inositol 1-phosphate)2 in the cytoplasm. IPS phospholipase C, encoded by ISC1.
- H2O + inositol phosphomannosylinositol phosphoceramide C (C26) → ceramide-3 (C26) + mannose-(1D-myo-inositol 1-phosphate)2 in the cytoplasm. IPS phospholipase C, encoded by ISC1.
- H2O + inositol phosphomannosylinositol phosphoceramide D (C24) → ceramide-4 (C24) + mannose-(1D-myo-inositol 1-phosphate)2 in the cytoplasm. IPS phospholipase C, encoded by ISC1.
- H2O + inositol phosphomannosylinositol phosphoceramide D (C26) → ceramide-4 (C26) + mannose-(1D-myo-inositol 1-phosphate)2 in the cytoplasm. IPS phospholipase C, encoded by ISC1.
- H2O + inositol-P-ceramide A (C24) → 1D-myo-inositol 3-phosphate + ceramide-1 (C24) + 2 H+ in the cytoplasm. IPS phospholipase C, encoded by ISC1. model.S(606,481) curated (PR #222)
- H2O + inositol-P-ceramide A (C26) → 1D-myo-inositol 3-phosphate + ceramide-1 (C26) + 2 H+ in the cytoplasm. IPS phospholipase C, encoded by ISC1. model.S(606,482) curated (PR #222)
- H2O + inositol-P-ceramide B' (C24) → 1D-myo-inositol 3-phosphate + ceramide-2' (C24) + 2 H+ in the cytoplasm. IPS phospholipase C, encoded by ISC1. model.S(606,483) curated (PR #222)
- H2O + inositol-P-ceramide B' (C26) → 1D-myo-inositol 3-phosphate + ceramide-2' (C26) + 2 H+ in the cytoplasm. IPS phospholipase C, encoded by ISC1. model.S(606,484) curated (PR #222)
- H2O + inositol-P-ceramide B (C24) → 1D-myo-inositol 3-phosphate + ceramide-2 (C24) + 2 H+ in the cytoplasm. IPS phospholipase C, encoded by ISC1. model.S(606,485) curated (PR #222)
- H2O + inositol-P-ceramide B (C26) → 1D-myo-inositol 3-phosphate + ceramide-2 (C26) + 2 H+ in the cytoplasm. IPS phospholipase C, encoded by ISC1. model.S(606,486) curated (PR #222)
- H2O + inositol-P-ceramide C (C24) → 1D-myo-inositol 3-phosphate + ceramide-3 (C24) + 2 H+ in the cytoplasm. IPS phospholipase C, encoded by ISC1. model.S(606,487) curated (PR #222)
- H2O + inositol-P-ceramide C (C26) → 1D-myo-inositol 3-phosphate + ceramide-3 (C26) + 2 H+ in the cytoplasm. IPS phospholipase C, encoded by ISC1. model.S(606,488) curated (PR #222)
- H2O + inositol-P-ceramide D (C24) → 1D-myo-inositol 3-phosphate + ceramide-4 (C24) + 2 H+ in the cytoplasm. IPS phospholipase C, encoded by ISC1. model.S(606,489) curated (PR #222)
- H2O + inositol-P-ceramide D (C26) → 1D-myo-inositol 3-phosphate + ceramide-4 (C26) + 2 H+ in the cytoplasm. IPS phospholipase C, encoded by ISC1. model.S(606,490) curated (PR #222)
- H2O + mannosylinositol phosphorylceramide A (C24) → ceramide-1 (C24) + mannose-1D-myo-inositol 1-phosphate in the cytoplasm. IPS phospholipase C, encoded by ISC1.
- H2O + mannosylinositol phosphorylceramide A (C26) → ceramide-1 (C26) + mannose-1D-myo-inositol 1-phosphate in the cytoplasm. IPS phospholipase C, encoded by ISC1.
- H2O + mannosylinositol phosphorylceramide B' (C24) → ceramide-2' (C24) + mannose-1D-myo-inositol 1-phosphate in the cytoplasm. IPS phospholipase C, encoded by ISC1.
- H2O + mannosylinositol phosphorylceramide B' (C26) → ceramide-2' (C26) + mannose-1D-myo-inositol 1-phosphate in the cytoplasm. IPS phospholipase C, encoded by ISC1.
- H2O + mannosylinositol phosphorylceramide B (C24) → ceramide-2 (C24) + mannose-1D-myo-inositol 1-phosphate in the cytoplasm. IPS phospholipase C, encoded by ISC1.
- H2O + mannosylinositol phosphorylceramide B (C26) → ceramide-2 (C26) + mannose-1D-myo-inositol 1-phosphate in the cytoplasm. IPS phospholipase C, encoded by ISC1.
- H2O + mannosylinositol phosphorylceramide C (C24) → ceramide-3 (C24) + mannose-1D-myo-inositol 1-phosphate in the cytoplasm. IPS phospholipase C, encoded by ISC1.
- H2O + mannosylinositol phosphorylceramide C (C26) → ceramide-3 (C26) + mannose-1D-myo-inositol 1-phosphate in the cytoplasm. IPS phospholipase C, encoded by ISC1.
- H2O + mannosylinositol phosphorylceramide D (C24) → ceramide-4 (C24) + mannose-1D-myo-inositol 1-phosphate in the cytoplasm. IPS phospholipase C, encoded by ISC1.
- H2O + mannosylinositol phosphorylceramide D (C26) → ceramide-4 (C26) + mannose-1D-myo-inositol 1-phosphate in the cytoplasm. IPS phospholipase C, encoded by ISC1.
- H2O + inositol phosphomannosylinositol phosphoceramide A (C24) → ceramide-1 (C24) + mannose-(1D-myo-inositol 1-phosphate)2 in the cytoplasm. IPS phospholipase C, encoded by ISC1.
- H2O + inositol phosphomannosylinositol phosphoceramide A (C26) → ceramide-1 (C26) + mannose-(1D-myo-inositol 1-phosphate)2 in the cytoplasm. IPS phospholipase C, encoded by ISC1.
- H2O + inositol phosphomannosylinositol phosphoceramide B' (C24) → ceramide-2' (C24) + mannose-(1D-myo-inositol 1-phosphate)2 in the cytoplasm. IPS phospholipase C, encoded by ISC1.
- H2O + inositol phosphomannosylinositol phosphoceramide B' (C26) → ceramide-2' (C26) + mannose-(1D-myo-inositol 1-phosphate)2 in the cytoplasm. IPS phospholipase C, encoded by ISC1.
- H2O + inositol phosphomannosylinositol phosphoceramide B (C24) → ceramide-2 (C24) + mannose-(1D-myo-inositol 1-phosphate)2 in the cytoplasm. IPS phospholipase C, encoded by ISC1.
- H2O + inositol phosphomannosylinositol phosphoceramide B (C26) → ceramide-2 (C26) + mannose-(1D-myo-inositol 1-phosphate)2 in the cytoplasm. IPS phospholipase C, encoded by ISC1.
- H2O + inositol phosphomannosylinositol phosphoceramide C (C24) → ceramide-3 (C24) + mannose-(1D-myo-inositol 1-phosphate)2 in the cytoplasm. IPS phospholipase C, encoded by ISC1.
- H2O + inositol phosphomannosylinositol phosphoceramide C (C26) → ceramide-3 (C26) + mannose-(1D-myo-inositol 1-phosphate)2 in the cytoplasm. IPS phospholipase C, encoded by ISC1.
- H2O + inositol phosphomannosylinositol phosphoceramide D (C24) → ceramide-4 (C24) + mannose-(1D-myo-inositol 1-phosphate)2 in the cytoplasm. IPS phospholipase C, encoded by ISC1.
- H2O + inositol phosphomannosylinositol phosphoceramide D (C26) → ceramide-4 (C26) + mannose-(1D-myo-inositol 1-phosphate)2 in the cytoplasm. IPS phospholipase C, encoded by ISC1.
- H2O + inositol-P-ceramide A (C24) → 1D-myo-inositol 1-phosphate + ceramide-1 (C24) + 2 H+ in the cytoplasm. IPS phospholipase C, encoded by ISC1. model.S(602,511) curated (PR #222)
- H2O + inositol-P-ceramide A (C26) → 1D-myo-inositol 1-phosphate + ceramide-1 (C26) + 2 H+ in the cytoplasm. IPS phospholipase C, encoded by ISC1. model.S(602,512) curated (PR #222)
- H2O + inositol-P-ceramide B' (C24) → 1D-myo-inositol 1-phosphate + ceramide-2' (C24) + 2 H+ in the cytoplasm. IPS phospholipase C, encoded by ISC1. model.S(602,513) curated (PR #222)
- H2O + inositol-P-ceramide B' (C26) → 1D-myo-inositol 1-phosphate + ceramide-2' (C26) + 2 H+ in the cytoplasm. IPS phospholipase C, encoded by ISC1. model.S(602,514) curated (PR #222)
- H2O + inositol-P-ceramide B (C24) → 1D-myo-inositol 1-phosphate + ceramide-2 (C24) + 2 H+ in the cytoplasm. IPS phospholipase C, encoded by ISC1. model.S(602,515) curated (PR #222)
- H2O + inositol-P-ceramide B (C26) → 1D-myo-inositol 1-phosphate + ceramide-2 (C26) + 2 H+ in the cytoplasm. IPS phospholipase C, encoded by ISC1. model.S(602,516) curated (PR #222)
- H2O + inositol-P-ceramide C (C24) → 1D-myo-inositol 1-phosphate + ceramide-3 (C24) + 2 H+ in the cytoplasm. IPS phospholipase C, encoded by ISC1. model.S(602,517) curated (PR #222)
- H2O + inositol-P-ceramide C (C26) → 1D-myo-inositol 1-phosphate + ceramide-3 (C26) + 2 H+ in the cytoplasm. IPS phospholipase C, encoded by ISC1. model.S(602,518) curated (PR #222)
- H2O + inositol-P-ceramide D (C24) → 1D-myo-inositol 1-phosphate + ceramide-4 (C24) + 2 H+ in the cytoplasm. IPS phospholipase C, encoded by ISC1. model.S(602,519) curated (PR #222)
- H2O + inositol-P-ceramide D (C26) → 1D-myo-inositol 1-phosphate + ceramide-4 (C26) + 2 H+ in the cytoplasm. IPS phospholipase C, encoded by ISC1. model.S(602,520) curated (PR #222)
- H2O + NAD + 2-Propynal ⇌ 2 H+ + NADH + Propynoate in the cytoplasm. 2-Propyn-1-al:NAD+ oxidoreductase, encoded by HFD1. added after new annotation (PR #142)
- H2O + NAD + 3alpha,7alpha-Dihydroxy-5beta-cholestan-26-al ⇌ 2 H+ + NADH + 3alpha,7alpha-Dihydroxy-5beta-cholestanate in the cytoplasm. 3alpha,7alpha-Dihydroxy-5beta-cholestan-26-al:NAD+ oxidoreductase, encoded by HFD1. added after new annotation (PR #142)
- phytosphingosine 1-phosphate → 2-hydroxyhexadecanal + O-phosphoethanolamine in the cytoplasm. Phytosphingosine phosphate lyase, encoded by DPL1.
- sphinganine 1-phosphate → hexadecanal + O-phosphoethanolamine in the cytoplasm. sphinganine phosphate lyase, encoded by DPL1.
- H2O + phytosphingosine 1-phosphate → phosphate + phytosphingosine in the cytoplasm. sphingoid base-phosphate phosphatase (phytosphingosine 1-phosphate), encoded by LCB3 or YSR3.
- ATP + phytosphingosine → ADP + H+ + phytosphingosine 1-phosphate in the cytoplasm. sphingolipid long chain base kinase (phytosphingosine), encoded by LCB5 or LCB4.
- H2O + sphinganine 1-phosphate → phosphate + sphinganine in the cytoplasm. sphingoid base-phosphate phosphatase (sphinganine 1-phosphatase), encoded by LCB3 or YSR3.
- ATP + sphinganine → ADP + H+ + sphinganine 1-phosphate in the cytoplasm. sphingolipid long chain base kinase (sphinganine), encoded by LCB5 or LCB4.

Genes: SCS7, ISC1, DPL1, LCB3, YSR3, LCB5, LCB4, HFD1